Thiamine metabolism in Firmicutes bacterium CAG:103
Subsystem of 1262999.0 (lanl/friendlyNets), a genome-scale metabolic model of Firmicutes bacterium CAG:103. It holds 10 reactions and 5 genes.
The model file names no subsystems; reactions are grouped by the subsystem or pathway that their identifiers have in BiGG, VMH, KEGG or MetaCyc, so a group may be only a fragment of its pathway.

1. 1-Deoxy-D-xylulose-5-phosphate pyruvate-lyase (carboxylating), EC 2.2.1.7
   Pyruvate + H+ + Glyceraldehyde3-phosphate -> CO2 + 1-deoxy-D-xylulose5-phosphate  (cytosol)
   Genes: CCX46823.1

2. 2-methyl-4-amino-5-hydroxymethylpyrimidine-diphosphate:4-methyl-5-(2-phosphoethyl)-thiazole 2-methyl-4-aminopyridine-5-methenyltransferase, EC 2.5.1.3
   4-Methyl-5--2-phosphoethyl-thiazole + 4-Amino-2-methyl-5-diphosphomethylpyrimidine -> Thiamine phosphate + PPi  (cytosol)
   Genes: CCX47439.1

3. thiamin monophosphate phosphohydrolase, EC 3.1.3.-, 3.1.3.100, 3.1.3.2
   H2O + Thiamine phosphate -> Phosphate + Thiamin  (cytosol)

4. ATP:thiamine diphosphotransferase, EC 2.7.6.2
   Thiamin + ATP -> TPP + AMP + H+  (cytosol)
   Genes: CCX46131.1

5. Thiamin hydrolase, EC 3.5.99.2
   H2O + Thiamin -> H+ + Toxopyrimidine + 4-Methyl-5--2-hydroxyethyl-thiazole  (cytosol)

6. ATP:4-amino-5-hydroxymethyl-2-methylpyrimidine 5-phosphotransferase, EC 2.7.1.49
   Toxopyrimidine + ATP -> 4-Amino-5-phosphomethyl-2-methylpyrimidine + ADP + H+  (cytosol)
   Genes: CCX47440.1

7. ATP:4-amino-2-methyl-5-phosphomethylpyrimidine phosphotransferase, EC 2.7.4.7
   ATP + H+ + 4-Amino-5-phosphomethyl-2-methylpyrimidine -> ADP + 4-Amino-2-methyl-5-diphosphomethylpyrimidine  (cytosol)
   Genes: CCX47440.1

8. thiamine-phosphate diphosphorylase, EC 2.5.1.3
   2-(2-Carboxy-4-methylthiazol-5-yl)ethyl phosphate + 2 H+ + 4-Amino-2-methyl-5-diphosphomethylpyrimidine -> CO2 + PPi + Thiamine phosphate  (cytosol)
   Genes: CCX47439.1

9. rxn02485
   Toxopyrimidine -> AIR  (cytosol)

10. ATP:4-methyl-5-(2-hydroxyethyl)-thiazole 2-phosphotransferase, EC 2.7.1.50
   4-Methyl-5--2-hydroxyethyl-thiazole + ATP -> ADP + H+ + 4-Methyl-5--2-phosphoethyl-thiazole  (cytosol)
   Genes: CCX47438.1

Genes: CCX47439.1, CCX47440.1, CCX46131.1, CCX46823.1, CCX47438.1